Tryptophan metabolism in Lacticaseibacillus rhamnosus
Subsystem of Lactobacillus rhamnosus strain Lrh10 (Tjmoutinho/Lactobacillus), a genome-scale metabolic model of Lacticaseibacillus rhamnosus. It holds 4 reactions and 3 genes.
The model file names no subsystems; reactions are grouped by the subsystem or pathway that their identifiers have in BiGG, VMH, KEGG or MetaCyc, so a group may be only a fragment of its pathway.

1. rxn03366, EC 1.2.1.-
   H2O + NADP + 5-(2'-Formylethyl)-4,6-dihydroxypicolinate <=> NADPH + 2 H+ + 5-(2'-Carboxyethyl)-4,6-dihydroxypicolinate  (cytosol)
   Genes: 47715_._170_._peg_._528

2. rxn03365, EC 1.2.1.-
   H2O + NAD + 5-(2'-Formylethyl)-4,6-dihydroxypicolinate <=> NADH + 2 H+ + 5-(2'-Carboxyethyl)-4,6-dihydroxypicolinate  (cytosol)
   Genes: 47715_._170_._peg_._528

3. 2-oxoadipate dehydrogenase complex, EC 1.2.4.2, 1.8.1.4, 2.3.1.61
   NAD + CoA + H+ + 2-Oxoadipate <=> NADH + CO2 + Glutaryl-CoA  (cytosol)
   Genes: 47715_._170_._peg_._421

4. Indole-3-acetamide amidohydrolase, EC 3.5.1.4
   H2O + Indole-3-acetamide => NH3 + Indoleacetate  (cytosol)
   Genes: 47715_._170_._peg_._2089